Reactions with no subsystem in an organism or community that the file does not name (part 2 of 2)
Subsystem of MGYG000316505.gff (ParkinsonLab/ChickenGIT_modeling), a genome-scale metabolic model of an organism or community that the file does not name. It holds 311 reactions and 16 genes.

146. porphobilinogen:(4-[2-carboxyethyl]-3-[carboxymethyl]pyrrol-2-yl)methyltransferase (hydrolysing), EC 2.5.1.61, 4.3.1.8
   H2O + 4 Porphobilinogen → 4 NH3 + Hydroxymethylbilane  (cytosol)

147. Hydroxymethylbilane hydro-lyase(cyclizing), EC 4.2.1.75
   Hydroxymethylbilane ⇌ H2O + UroporphyrinogenIII  (cytosol)

148. S-Adenosyl-L-methionine:uroporphyrin-III C-methyltransferase, EC 2.1.1.107
   2 S-Adenosyl-L-methionine + UroporphyrinogenIII ⇌ H+ + 2 S-Adenosyl-homocysteine + Precorrin 2  (cytosol)

149. sirohydrochlorin dehydrogenase
   NADP + Precorrin 2 ⇌ 2 H+ + NADPH + Sirohydrochlorin  (cytosol)

150. Uroporphyrinogen-III carboxy-lyase, EC 4.1.1.37
   4 H+ + UroporphyrinogenIII → 4 CO2 + CoproporphyrinogenIII  (cytosol)

151. coproporphyrinogen-III:S-adenosyl-L-methionine oxidoreductase(decarboxylating), EC 1.3.98.3
   2 S-Adenosyl-L-methionine + CoproporphyrinogenIII → 2 CO2 + 2 L-Methionine + ProtoporphyrinogenIX + 2 5'-Deoxyadenosine  (cytosol)

152. L-methionine reversible transport via proton symport
   H+ [extracellular space] + L-Methionine [extracellular space] ⇌ H+ [cytosol] + L-Methionine [cytosol]

153. protoporphyrinogen oxidase (anaerobic), EC 1.3.3.4
   3 Fumarate + ProtoporphyrinogenIX → 3 Succinate + Protoporphyrin  (cytosol)

154. Succinate:(acceptor) oxidoreductase, EC 1.3.99.1
   H+ + Succinate + FAD → Fumarate + FADH2  (cytosol)

155. (S)-malate hydro-lyase (fumarate-forming), EC 4.2.1.2
   L-Malate ⇌ H2O + Fumarate  (cytosol)

156. 5-deoxyadenosine phosphorylase, EC 2.4.2.28
   Phosphate + 5'-Deoxyadenosine → 5-Deoxyribose-1-phosphate + Adenine  (cytosol)

157. S-methyl-5-thioribose-1-phosphate isomerase
   5-Deoxyribose-1-phosphate ⇌ 5-deoxy-D-ribulose-1-phosphate-c0  (cytosol)

158. 5-deoxyribulose-1-phosphate aldolase
   5-deoxy-D-ribulose-1-phosphate-c0 ⇌ Acetaldehyde + Glycerone-phosphate  (cytosol)

159. acetaldehyde transport via diffusion (extracellular to periplasm)
   Acetaldehyde [cytosol] ⇌ Acetaldehyde [extracellular space]

160. 2-deoxy-D-ribose-5-phosphate acetaldehyde-lyase (D-glyceraldehyde-3-phosphate-forming), EC 4.1.2.4
   deoxyribose-5-phosphate ⇌ Acetaldehyde + Glyceraldehyde3-phosphate  (cytosol)

161. rxn01024, EC 2.7.1.59, 4.2.1.66, 5.1.3.8
   NH3 + Acetaldehyde + HCN ⇌ H2O + H+ + alpha-Aminopropiononitrile  (cytosol)

162. alpha-Aminopropiononitrile aminohydrolase, EC 3.5.5.1
   2 H2O + H+ + alpha-Aminopropiononitrile ⇌ NH3 + L-Alanine  (cytosol)

163. alanine racemase, EC 5.1.1.1
   L-Alanine ⇌ D-Alanine  (cytosol)

164. L-Alanine:3-oxopropanoate aminotransferase, EC 2.6.1.18
   L-Alanine + 3-Oxopropanoate ⇌ Pyruvate + beta-Alanine  (cytosol)

165. L-Valine:pyruvate aminotransferase, EC 2.6.1.66
   Pyruvate + L-Valine ⇌ L-Alanine + 3-Methyl-2-oxobutanoate  (cytosol)

166. 5,10-Methylenetetrahydrofolate:3-methyl-2-oxobutanoate hydroxymethyltransferase, EC 2.1.2.11
   H2O + 5-10-Methylenetetrahydrofolate + 3-Methyl-2-oxobutanoate ⇌ Tetrahydrofolate + 2-Dehydropantoate  (cytosol)

167. 5,6,7,8-Tetrahydrofolate:NAD+ oxidoreductase, EC 1.5.1.3, 1.5.1.4
   NAD + Tetrahydrofolate ⇌ H+ + NADH + Dihydrofolate  (cytosol)

168. 10-Formyltetrahydrofolate:5'-phosphoribosylglycinamide formyltransferase, EC 2.1.2.2
   10-Formyltetrahydrofolate + GAR ⇌ H+ + Tetrahydrofolate + N-Formyl-GAR  (cytosol)

169. 5'-Phosphoribosylformylglycinamide:L-glutamine amido-ligase (ADP-forming), EC 6.3.5.3
   H2O + ATP + L-Glutamine + N-Formyl-GAR → Phosphate + H+ + ADP + L-Glutamate + 5'-Phosphoribosylformylglycinamidine  (cytosol)

170. (R)-Pantoate:NADP+ 2-oxidoreductase, EC 1.1.1.169
   NADP + Pantoate ⇌ H+ + NADPH + 2-Dehydropantoate  (cytosol)

171. Valine:(S)-3-methyl-2-oxopentanoate aminotransferase, EC 2.6.1.32
   L-Valine + 3MOP ⇌ L-Isoleucine + 3-Methyl-2-oxobutanoate  (cytosol)

172. 2-oxoisovalerate ferredoxin reductase
   CoA + 2 Oxidizedferredoxin + 3-Methyl-2-oxobutanoate → H+ + CO2 + 2 Reducedferredoxin + Isobutyryl-CoA  (cytosol)

173. 2-Methylpropanoyl-CoA CoA-carbonylmutase, EC 5.4.99.13
   Isobutyryl-CoA ⇌ Butyryl-CoA  (cytosol)

174. fatty acid oxidation (Butanoyl-CoA )
   H2O + NAD + Butyryl-CoA + FAD → NADH + Acetoacetyl-CoA + FADH2  (cytosol)

175. ferredoxin hydrogenase (chemiosmosis), EC 1.12.7.2
   4 H+ [cytosol] + 2 Reducedferredoxin [cytosol] ⇌ 2 H+ [extracellular space] + 2 Oxidizedferredoxin [cytosol] + H2 [cytosol]

176. Formate oxidoreductase, EC 1.2.2.1
   NAD + 2 Formate + 2 Oxidizedferredoxin → H+ + 2 CO2 + NADH + 2 Reducedferredoxin  (cytosol)

177. methylene tetrahydrofolate reductase (bifurcating)
   2 NAD + 2 Reducedferredoxin + 5-Methyltetrahydrofolate ⇌ 2 NADH + 5-10-Methylenetetrahydrofolate + 2 Oxidizedferredoxin  (cytosol)

178. 5,10-methylenetetrahydrofolate,NADPH:dUMP C-methyltransferase, EC 2.1.1.148
   5-10-Methylenetetrahydrofolate + FADH2 + dUMP → H+ + Tetrahydrofolate + FAD + dTMP  (cytosol)

179. ATP:dTMP phosphotransferase, EC 2.7.4.12, 2.7.4.13, 2.7.4.9
   H+ + ATP + dTMP ⇌ ADP + dTDP  (cytosol)

180. ATP:dTDP phosphotransferase, EC 2.7.4.6
   ATP + dTDP ⇌ ADP + TTP  (cytosol)

181. Coupled NADP reduction via ferredoxin and NADH (Nfn), EC 1.6.1.4
   H+ + NADH + 2 NADP + 2 Reducedferredoxin → NAD + 2 NADPH + 2 Oxidizedferredoxin  (cytosol)

182. hydrogen transport via diffusion (extracellular to periplasm)
   H2 [cytosol] ⇌ H2 [extracellular space]

183. hydrogen:NADP+ oxidoreductase, EC 1.12.1.3
   NADP + H2 ⇌ H+ + NADPH  (cytosol)

184. Branched chain amino acid:H+ symporter (Isoleucine)
   H+ [extracellular space] + L-Isoleucine [extracellular space] ⇌ H+ [cytosol] + L-Isoleucine [cytosol]

185. Pantothenate amidohydrolase, EC 3.5.1.22
   H2O + PAN ⇌ beta-Alanine + Pantoate  (cytosol)

186. pantothenate mitochondrial transport
   Pantoate [cytosol] ⇌ Pantoate [extracellular space]

187. Pyridoxal 5-phosphate synthase, EC 4.3.3.6
   L-Glutamine + Glyceraldehyde3-phosphate + D-Ribulose5-phosphate → 3 H2O + Phosphate + H+ + L-Glutamate + Pyridoxal phosphate  (cytosol)

188. Sedoheptulose-7-phosphate:D-glyceraldehyde-3-phosphate glycolaldehyde transferase, EC 2.2.1.1
   Glyceraldehyde3-phosphate + Sedoheptulose7-phosphate ⇌ alpha-D-Ribose 5-phosphate + D-Xylulose5-phosphate  (cytosol)

189. D-Ribulose-5-phosphate 3-epimerase, EC 5.1.3.1
   D-Ribulose5-phosphate ⇌ D-Xylulose5-phosphate  (cytosol)

190. beta-D-Fructose 6-phosphate:D-glyceraldehyde-3-phosphate glycolaldehyde transferase, EC 2.2.1.1
   Glyceraldehyde3-phosphate + 6-O-phosphonato-beta-D-fructofuranose ⇌ D-Erythrose4-phosphate + D-Xylulose5-phosphate  (cytosol)

191. D-ribose-5-phosphate aldose-ketose-isomerase, EC 5.3.1.6
   alpha-D-Ribose 5-phosphate ⇌ D-Ribulose5-phosphate  (cytosol)

192. D-ribose-5-phosphate aldose-ketose-isomerase, EC 5.3.1.6
   ribose-5-phosphate ⇌ D-Ribulose5-phosphate  (cytosol)

193. glycerone phosphate:iminosuccinate alkyltransferase (cyclizing), EC 2.5.1.72
   Glycerone-phosphate + Iminoaspartate → 2 H2O + Phosphate + Quinolinate  (cytosol)

194. Nicotinate-nucleotide:pyrophosphate phosphoribosyltransferase (carboxylating), EC 2.4.2.19
   H+ + PRPP + Quinolinate → PPi + CO2 + Nicotinate ribonucleotide  (cytosol)

195. 3-Phospho-D-glycerate:NAD+ 2-oxidoreductase, EC 1.1.1.95
   NAD + 3-Phosphoglycerate ⇌ H+ + NADH + 3-Phosphonooxypyruvate  (cytosol)

196. L-2-Aminoadipate-6-semialdehyde:NAD+ 6-oxidoreductase, EC 1.2.1.31
   H2O + NAD + 2-Aminoadipate 6-semialdehyde ⇌ 2 H+ + NADH + L-2-Aminoadipate  (cytosol)

197. ATP:GDP phosphotransferase, EC 2.7.4.6
   ATP + GDP ⇌ ADP + GTP  (cytosol)

198. (S)-Malate:NADP+ oxidoreductase, EC 1.1.1.299, 1.1.1.82
   NADP + L-Malate ⇌ H+ + NADPH + Oxaloacetate  (cytosol)

199. diphosphate:oxaloacetate carboxy-lyase (transphosphorylating;phosphoenolpyruvate-forming), EC 4.1.1.38
   PPi + Oxaloacetate → Phosphate + CO2 + Phosphoenolpyruvate  (cytosol)

200. UDP-N-acetyl-D-glucosamine 2-epimerase, EC 5.1.3.14
   UDP-N-acetylglucosamine ⇌ UDP-N-acetyl-D-mannosamine  (cytosol)

201. GTP 7,8-8,9-dihydrolase, EC 3.5.4.16
   H2O + GTP → 2 H+ + Formate + 7,8-Dihydroneopterin 3'-triphosphate  (cytosol)

202. Dihydroneopterin triphosphate pyrophosphatase, EC 3.6.1.-, 3.6.1.67
   H2O + 7,8-Dihydroneopterin 3'-triphosphate → PPi + H+ + Dihydroneopterin phosphate  (cytosol)

203. Dihydroneopterin monophosphate dephosphorylase, EC 3.6.1.-
   Phosphate + Dihydroneopterin ⇌ H2O + Dihydroneopterin phosphate  (cytosol)

204. Glycolate:NADP+ oxidoreductase, EC 1.1.1.26, 1.1.1.79
   NADP + Glycolate ⇌ H+ + NADPH + Glyoxalate  (cytosol)

205. ATP:dADP phosphotransferase, EC 2.7.4.6
   ATP + dADP ⇌ ADP + dATP  (cytosol)

206. Carbamoyl-phosphate:putrescine carbamoyltransferase, EC 2.1.3.6
   Carbamoylphosphate + Putrescine ⇌ Phosphate + H+ + N-Carbamoylputrescine  (cytosol)

207. Sedoheptulose 1,7-bisphosphate 1-phosphohydrolase, EC 3.1.3.11, 3.1.3.37
   H2O + Sedoheptulose 1,7-bisphosphate → Phosphate + Sedoheptulose7-phosphate  (cytosol)

208. (1R,2S)-1-hydroxybutane-1,2,4-tricarboxylate:NAD+ oxidoreductase (decarboxylating), EC 1.1.1.286, 1.1.1.87
   NAD + Homoisocitrate → CO2 + NADH + 2-Oxoadipate  (cytosol)

209. ATP:deoxyuridine 5'-phosphotransferase, EC 2.7.1.145, 2.7.1.21, 2.7.1.75
   ATP + Deoxyuridine → H+ + ADP + dUMP  (cytosol)

210. (S)-3-methyl-2-oxopentanoate:NAD+ 2-oxidoreductase (CoA-methylbutanoylating), EC 1.2.1.25
   NAD + CoA + 3MOP → CO2 + NADH + 2-Methylbutyryl-CoA  (cytosol)

211. b-ketoacyl synthetase (Anteiso-C17:0)
   17 H+ + 12 NADPH + 6 Malonyl-CoA + 2-Methylbutyryl-CoA → 5 H2O + 6 CO2 + 7 CoA + 12 NADP + fa12  (cytosol)

212. UDP-N-acetylmuramate:NADP+ oxidoreductase, EC 1.1.1.158, 1.3.1.98
   H+ + NADH + UDP-N-acetylglucosamine enolpyruvate → NAD + UDP-MurNAc  (cytosol)

213. 2-Hydroxybutane-1,2,4-tricarboxylate hydro-lyase, EC 4.2.1.114
   Homocitrate ⇌ H2O + cis-Homoaconitate  (cytosol)

214. Homoisocitrate hydro-lyase, EC 4.2.1.114
   Homoisocitrate ⇌ H2O + cis-Homoaconitate  (cytosol)

215. 2-amino-4-hydroxy-6-(D-erythro-1,2,3-trihydroxypropyl)-7,8-dihydropteridine glycolaldehyde-lyase, EC 4.1.2.25
   Dihydroneopterin → Glycolaldehyde + 6-hydroxymethyl dihydropterin  (cytosol)

216. 2-amino-4-hydroxy-6-hydroxymethyl-7,8-dihydropteridine:4-aminobenzoate 2-amino-4-hydroxydihydropteridine-6-methenyltransferase, EC 2.5.1.15
   ABEE + 6-hydroxymethyl dihydropterin → H2O + Dihydropteroate  (cytosol)

217. (S)-Hydroxyhexanoyl-CoA hydro-lyase, EC 4.2.1.17
   (S)-Hydroxyhexanoyl-CoA ⇌ H2O + (2E)-Hexenoyl-CoA  (cytosol)

218. Hexanoyl-CoA:(acceptor) 2,3-oxidoreductase, EC 1.3.3.6, 1.3.8.1, 1.3.99.-
   H+ + Hexanoyl-CoA + FAD ⇌ FADH2 + (2E)-Hexenoyl-CoA  (cytosol)

219. Riboflavin permease
   Riboflavin [extracellular space] ⇌ Riboflavin [cytosol]

220. D-Glucose-1-phosphate:riboflavin 5'-phosphotransferase, EC 2.7.1.42
   Glucose-1-phosphate + Riboflavin ⇌ FMN + ALPHA-D-GLUCOSE  (cytosol)

221. ATP:FMN adenylyltransferase, EC 2.7.7.2
   ATP + FMN ⇌ PPi + FAD  (cytosol)

222. Branched chain amino acid:H+ symporter (Leucine)
   H+ [extracellular space] + L-Leucine [extracellular space] ⇌ H+ [cytosol] + L-Leucine [cytosol]

223. L-leucine:NAD+ oxidoreductase(deaminating), EC 1.4.1.9
   H2O + NAD + L-Leucine ⇌ H+ + NH3 + NADH + 4MOP  (cytosol)

224. 4-methyl-2-oxopentanoate:NAD+ oxidoreductase (CoA-mehtylpropanoylating), EC 1.2.1.25
   NAD + CoA + 4MOP → CO2 + NADH + Isovaleryl-CoA  (cytosol)

225. b-ketoacyl synthetase (Iso-C17:0)
   17 H+ + 12 NADPH + 6 Malonyl-CoA + Isovaleryl-CoA → 5 H2O + 6 CO2 + 7 CoA + 12 NADP + fa11  (cytosol)

226. HISt2
   H+ [extracellular space] + L-Histidine [extracellular space] ⇌ H+ [cytosol] + L-Histidine [cytosol]

227. THRt2
   H+ [extracellular space] + L-Threonine [extracellular space] ⇌ H+ [cytosol] + L-Threonine [cytosol]

228. L-threonine acetaldehyde-lyase (glycine-forming), EC 4.1.2.5
   L-Threonine → Acetaldehyde + Glycine  (cytosol)

229. 5-Phospho-D-ribosylamine:glycine ligase (ADP-forming), EC 6.3.4.13, 6.3.1.3
   ATP + Glycine + 5-Phosphoribosylamine → Phosphate + H+ + ADP + GAR  (cytosol)

230. acetyl-phosphate ammonia:thioredoxin disulfide oxidoreductase(glycine-forming), EC 1.21.4.2
   Phosphate + H+ + Glycine + trdrd → H2O + NH3 + Acetylphosphate + trdox  (cytosol)

231. NADPH:oxidized-thioredoxin oxidoreductase, EC 1.8.1.9, 1.6.4.5
   H+ + NADPH + trdox → NADP + trdrd  (cytosol)

232. TYRt6, EC 2.A.3.1.-
   H+ [extracellular space] + L-Tyrosine [extracellular space] ⇌ H+ [cytosol] + L-Tyrosine [cytosol]

233. Arginine symporter
   H+ [extracellular space] + L-Arginine [extracellular space] ⇌ H+ [cytosol] + L-Arginine [cytosol]

234. L-arginine carboxy-lyase (agmatine-forming), EC 4.1.1.19
   H+ + L-Arginine → CO2 + Agmatine  (cytosol)

235. Agmatine iminohydrolase, EC 3.5.3.12
   H2O + Agmatine → NH3 + N-Carbamoylputrescine  (cytosol)

236. PHEt6, EC 2.A.3.1.-
   H+ [extracellular space] + L-Phenylalanine [extracellular space] ⇌ H+ [cytosol] + L-Phenylalanine [cytosol]

237. SERt2, EC 2.A.42.-.-
   H+ [extracellular space] + L-Serine [extracellular space] ⇌ H+ [cytosol] + L-Serine [cytosol]

238. diphosphate:L-serine O-phosphotransferase, EC 2.7.1.80
   PPi + L-Serine → Phosphate + H+ + phosphoserine  (cytosol)

239. isoheptadecanoyl-CDPdiacylglycerol-serine O-phosphatidyltransferase, EC 2.7.8.8
   L-Serine + CDP-1,2-diisoheptadecanoylglycerol → 2 H+ + CMP + Diisoheptadecanoylphosphatidylserine  (cytosol)

240. isoheptadecanoyl-phosphatidylserine decarboxylase, EC 4.1.1.65
   2 H+ + Diisoheptadecanoylphosphatidylserine ⇌ CO2 + Diisoheptadecanoylphosphatidylethanolamine  (cytosol)

241. anteisoheptadecanoyl-CDPdiacylglycerol-serine O-phosphatidyltransferase, EC 2.7.8.8
   L-Serine + CDP-1,2-dianteisoheptadecanoylglycerol → 2 H+ + CMP + Dianteisoheptadecanoylphosphatidylserine  (cytosol)

242. anteisoheptadecanoyl-phosphatidylserine decarboxylase, EC 4.1.1.65
   2 H+ + Dianteisoheptadecanoylphosphatidylserine ⇌ CO2 + Dianteisoheptadecanoylphosphatidylethanolamine  (cytosol)

243. Pantothenate reversible transport via proton symport
   H+ [extracellular space] + PAN [extracellular space] ⇌ H+ [cytosol] + PAN [cytosol]

244. ATP:pantothenate 4'-phosphotransferase, EC 2.7.1.33
   ATP + PAN → H+ + ADP + 4-phosphopantothenate  (cytosol)

245. phosphopantothenate-cysteine ligase
   CTP + L-Cysteine + 4-phosphopantothenate → Phosphate + H+ + CDP + (R)-4'-Phosphopantothenoyl-L-cysteine  (cytosol)

246. ATP:CDP phosphotransferase, EC 2.7.4.6
   ATP + CDP ⇌ ADP + CTP  (cytosol)

247. CTP:sn-glycerol-3-phosphate cytidylyltransferase, EC 2.7.7.39
   CTP + Glycerol-3-phosphate ⇌ PPi + CDPglycerol  (cytosol)

248. isoheptadecanoyl-phosphatidate cytidylyltransferase, EC 2.7.7.41
   CTP + 1,2-diisoheptadecanoyl-sn-glycerol 3-phosphate ⇌ PPi + H+ + CDP-1,2-diisoheptadecanoylglycerol  (cytosol)

249. isoheptadecanoyl-CDPdiacylglycerol:sn-glycerol-3-phosphate 3-phosphatidyltransferase, EC 2.7.8.5
   Glycerol-3-phosphate + CDP-1,2-diisoheptadecanoylglycerol ⇌ CMP + Diisoheptadecanoylphosphatidylglycerophosphate  (cytosol)

250. isoheptadecanoyl-Phosphatidylglycerophosphate phosphohydrolase, EC 3.1.3.27
   H2O + Diisoheptadecanoylphosphatidylglycerophosphate → Phosphate + H+ + Diisoheptadecanoylphosphatidylglycerol  (cytosol)

251. anteisoheptadecanoyl-phosphatidate cytidylyltransferase, EC 2.7.7.41
   CTP + 1,2-dianteisoheptadecanoyl-sn-glycerol 3-phosphate ⇌ PPi + H+ + CDP-1,2-dianteisoheptadecanoylglycerol  (cytosol)

252. anteisoheptadecanoyl-CDPdiacylglycerol:sn-glycerol-3-phosphate 3-phosphatidyltransferase, EC 2.7.8.5
   Glycerol-3-phosphate + CDP-1,2-dianteisoheptadecanoylglycerol ⇌ CMP + Dianteisoheptadecanoylphosphatidylglycerophosphate  (cytosol)

253. anteisoheptadecanoyl-Phosphatidylglycerophosphate phosphohydrolase, EC 3.1.3.27
   H2O + Dianteisoheptadecanoylphosphatidylglycerophosphate → Phosphate + H+ + Dianteisoheptadecanoylphosphatidylglycerol  (cytosol)

254. N-[(R)-4'-Phosphopantothenoyl]-L-cysteine carboxy-lyase, EC 4.1.1.36
   H+ + (R)-4'-Phosphopantothenoyl-L-cysteine → CO2 + Phosphopantetheine  (cytosol)

255. ATP:pantetheine-4'-phosphate adenylyltransferase, EC 2.7.7.3
   ATP + Phosphopantetheine ⇌ PPi + Dephospho-CoA  (cytosol)

256. ATP:dephospho-CoA 3'-phosphotransferase, EC 2.7.1.24
   ATP + Dephospho-CoA → H+ + ADP + CoA  (cytosol)

257. Pantothenate sodium symporter (periplasm)
   Na+ [extracellular space] + PAN [extracellular space] ⇌ Na+ [cytosol] + PAN [cytosol]

258. chorismate transport in/out via proton symport
   H+ [extracellular space] + Chorismate [extracellular space] ⇌ H+ [cytosol] + Chorismate [cytosol]

259. salicylate synthase
   Chorismate → Pyruvate + SALC  (cytosol)

260. Salicylate transport via proton symport
   H+ [extracellular space] + SALC [extracellular space] ⇌ H+ [cytosol] + SALC [cytosol]

261. para-aminobenzoate synthetase component II
   L-Glutamine + Chorismate → H+ + Pyruvate + L-Glutamate + ABEE  (cytosol)

262. L-proline transport in via proton symport
   H+ [extracellular space] + L-Proline [extracellular space] ⇌ H+ [cytosol] + L-Proline [cytosol]

263. sulfate transport in via proton symport, EC 2.A.53.-.-
   2 H+ [extracellular space] + Sulfate [extracellular space] ⇌ 2 H+ [cytosol] + Sulfate [cytosol]

264. L-tryptophan transport in via proton symport, EC 2.A.3.1.-
   H+ [extracellular space] + L-Tryptophan [extracellular space] ⇌ H+ [cytosol] + L-Tryptophan [cytosol]

265. L-tryptophan indole-lyase (deaminating; pyruvate-forming), EC 4.1.99.1
   H2O + L-Tryptophan → NH3 + Pyruvate + indol  (cytosol)

266. Indole transport via diffusion (extracellular to periplasm)
   indol [cytosol] ⇌ indol [extracellular space]

267. Chloride/proton antiport
   H+ [cytosol] + 2 Cl- [extracellular space] ⇌ H+ [extracellular space] + 2 Cl- [cytosol]

268. fatty-acyl-ACP synthase (n-C12:0ACP), mitochondrial
   3 H+ + 2 NADPH + Decanoyl-ACP + Malonyl-acyl-carrierprotein- → H2O + CO2 + 2 NADP + Dodecanoyl-ACP + ACP  (cytosol)

269. Thiamine transporter
   H+ [extracellular space] + Thiamin [extracellular space] ⇌ H+ [cytosol] + Thiamin [cytosol]

270. ATP:thiamine diphosphotransferase, EC 2.7.6.2
   ATP + Thiamin → H+ + AMP + TPP  (cytosol)

271. L-glutamine reversible transport via proton symport
   H+ [extracellular space] + L-Glutamine [extracellular space] ⇌ H+ [cytosol] + L-Glutamine [cytosol]

272. L-cysteine reversible transport via proton symport
   H+ [extracellular space] + L-Cysteine [extracellular space] ⇌ H+ [cytosol] + L-Cysteine [cytosol]

273. L-Cysteine hydrogen-sulfide-lyase (deaminating; pyruvate-forming), EC 4.4.1.13, 4.4.1.6, 4.4.1.8
   H2O + L-Cysteine → H+ + NH3 + Pyruvate + H2S  (cytosol)

274. L-cysteine hydrogen-sulfide-lyase (adding HCN), EC 4.4.1.9
   L-Cysteine + HCN → H+ + H2S + L-3-Cyanoalanine  (cytosol)

275. 3-Cyano-L-alanine aminohydrolase, EC 3.5.5.4
   2 H2O + L-3-Cyanoalanine → NH3 + L-Aspartate  (cytosol)

276. L-aspartate:NADP+ oxidoreductase (deaminating), EC 1.4.1.21
   NADP + L-Aspartate → 2 H+ + NADPH + Iminoaspartate  (cytosol)

277. phosphoribosylaminoimidazole carboxylase (ATP-dependent)
   H2O + ATP + CO2 + AIR → Phosphate + 2 H+ + ADP + 5'-Phosphoribosyl-4-carboxy-5-aminoimidazole  (cytosol)

278. isoheptadecanoyl-glycerol-3-phosphate O-acyltransferase, EC 2.3.1.15
   Glycerol-3-phosphate + fa11coa → CoA + 1-isoheptadecanoyl-sn-glycerol 3-phosphate  (cytosol)

279. isoheptadecanoyl-1-acylglycerol-3-phosphate O-acyltransferase, EC 2.3.1.51
   fa11coa + 1-isoheptadecanoyl-sn-glycerol 3-phosphate → H+ + CoA + 1,2-diisoheptadecanoyl-sn-glycerol 3-phosphate  (cytosol)

280. isoheptadecanoyl-phosphatidic acid phosphatase, EC 3.1.3.4
   H2O + 1,2-diisoheptadecanoyl-sn-glycerol 3-phosphate → Phosphate + H+ + 1,2-Diisoheptadecanoyl-sn-glycerol  (cytosol)

281. anteisoheptadecanoyl-glycerol-3-phosphate O-acyltransferase, EC 2.3.1.15
   Glycerol-3-phosphate + fa12coa → CoA + 1-anteisoheptadecanoyl-sn-glycerol 3-phosphate  (cytosol)

282. anteisoheptadecanoyl-1-acylglycerol-3-phosphate O-acyltransferase, EC 2.3.1.51
   fa12coa + 1-anteisoheptadecanoyl-sn-glycerol 3-phosphate → H+ + CoA + 1,2-dianteisoheptadecanoyl-sn-glycerol 3-phosphate  (cytosol)

283. anteisoheptadecanoyl-phosphatidic acid phosphatase, EC 3.1.3.4
   H2O + 1,2-dianteisoheptadecanoyl-sn-glycerol 3-phosphate → Phosphate + H+ + 1,2-Dianteisoheptadecanoyl-sn-glycerol  (cytosol)

284. diaminopimelate dehydrogenase
   2 H+ + NH3 + NADPH + tetrahydrodipicolinate ⇌ NADP + meso-2,6-Diaminopimelate  (cytosol)

285. carboxyspermidine:NADP+ oxidoreductase, EC 1.5.1.-, 1.5.1.43
   H+ + NADPH + L-Aspartate4-semialdehyde + Putrescine ⇌ H2O + NADP + (2S)-2-amino-5-[(3-aminopropyl)amino]pentanoate  (cytosol)

286. carboxyspermidine carboxy-lyase (spermidine-forming), EC 4.1.1.-, 4.1.1.96
   H+ + (2S)-2-amino-5-[(3-aminopropyl)amino]pentanoate → CO2 + Spermidine  (cytosol)

287. Fructose-bisphosphatase, EC 3.1.3.11
   H2O + 1,6-di-O-phosphonato-beta-D-fructofuranose → Phosphate + D-fructose-6-phosphate  (cytosol)

288. nonpolar-amino-acid-transporting ATPase, EC 3.6.3.22
   H2O [cytosol] + ATP [cytosol] + L-Valine [extracellular space] → Phosphate [cytosol] + H+ [cytosol] + ADP [cytosol] + L-Valine [cytosol]

289. N-Ribosylnicotinamide:orthophosphate ribosyltransferase, EC 2.4.2.1
   Phosphate + N-Ribosylnicotinamide → H+ + Ribose 1-phosphate + Nicotinamide  (cytosol)

290. NADH-Ubiquinone Oxidoreductase (Na+ translocating)
   H+ [cytosol] + NADH [cytosol] + 2 Na+ [cytosol] + Ubiquinone-8 [cytosol] → NAD [cytosol] + 2 Na+ [extracellular space] + Ubiquinol-8 [cytosol]

291. Methylmalonyl-CoA carboxy-lyase, EC 4.1.1.9
   Methylmalonyl-CoA → CO2 + Propionyl-CoA  (cytosol)

292. ATP phosphohydrolase (polar-amino-acid-importing), EC 3.6.3.21
   H2O [cytosol] + ATP [cytosol] + L-Glutamate [extracellular space] → Phosphate [cytosol] + H+ [cytosol] + ADP [cytosol] + L-Glutamate [cytosol]

293. ATP phosphohydrolase (polar-amino-acid-importing), EC 3.6.3.21
   H2O [cytosol] + ATP [cytosol] + L-Lysine [extracellular space] → Phosphate [cytosol] + H+ [cytosol] + ADP [cytosol] + L-Lysine [cytosol]

294. UDP-4-deoxy-4-formamido-L-arabinose:undecaprenyl-phosphate 4-deoxy-4-formamido-L-arabinosyltransferase, EC 2.4.2.53, 2.7.8.30
   H+ + Undecaprenylphosphate + UDP-L-Ara4FN ⇌ UDP + Undecaprenyl phosphate alpha-L-Ara4FN  (cytosol)

295. inosine triphosphate pyrophosphatase, EC 3.6.1.23, 3.6.1.9, 3.6.1.19
   H2O + 6-Thioinosine-5'-triphosphate → PPi + H+ + 6-Thioinosine 5'-monophosphate  (cytosol)

296. L-alanine transport via ABC system (periplasm), EC 3.6.3.22
   H2O [cytosol] + ATP [cytosol] + L-Alanine [extracellular space] → Phosphate [cytosol] + H+ [cytosol] + ADP [cytosol] + L-Alanine [cytosol]

297. CoA transporter
   CoA [extracellular space] ⇌ CoA [cytosol]

298. zinc transport via ABC system, EC 3.A.1.15.-, 7.2.2.s
   H2O [cytosol] + ATP [cytosol] + Zn2+ [extracellular space] → Phosphate [cytosol] + H+ [cytosol] + ADP [cytosol] + Zn2+ [cytosol]
   Genes: MGYG000316505_17_37014_34612 or MGYG000316505_17_39113_37041 or MGYG000316505_19_27068_25293

299. Zn2+-exporting ATPase, EC 3.6.3.5, 7.2.2.j
   H2O [cytosol] + ATP [cytosol] + Zn2+ [cytosol] → Phosphate [cytosol] + H+ [cytosol] + ADP [cytosol] + Zn2+ [extracellular space]
   Genes: MGYG000316505_17_37014_34612 or MGYG000316505_17_39113_37041 or MGYG000316505_19_27068_25293

300. Cobalt-ABC transport
   H2O [cytosol] + ATP [cytosol] + Co2+ [extracellular space] → Phosphate [cytosol] + H+ [cytosol] + ADP [cytosol] + Co2+ [cytosol]
   Genes: MGYG000316505_10_4610_3147 or MGYG000316505_17_39113_37041

301. Cobalt (Co+2) ABC transporter (periplasm)
   H2O [cytosol] + ATP [cytosol] + Co2+ [cytosol] → Phosphate [cytosol] + H+ [cytosol] + ADP [cytosol] + Co2+ [extracellular space]
   Genes: MGYG000316505_10_4610_3147 or MGYG000316505_17_39113_37041

302. cobalt (Co+2) transport out via proton antiport (periplasm)
   Co2+ [cytosol] + 2 H+ [extracellular space] ⇌ 2 H+ [cytosol] + Co2+ [extracellular space]

303. nickel transport via ABC system, EC 3.6.3.24, 7.2.2.i
   H2O [cytosol] + ATP [cytosol] + Ni2+ [extracellular space] → Phosphate [cytosol] + H+ [cytosol] + ADP [cytosol] + Ni2+ [cytosol]
   Genes: MGYG000316505_10_4610_3147 or MGYG000316505_17_39113_37041 or MGYG000316505_5_12948_10390

304. Nickle (Ni+2) ABC transporter (periplasm)
   H2O [cytosol] + ATP [cytosol] + Ni2+ [cytosol] → Phosphate [cytosol] + H+ [cytosol] + ADP [cytosol] + Ni2+ [extracellular space]
   Genes: MGYG000316505_10_4610_3147 or MGYG000316505_17_39113_37041 or MGYG000316505_5_12948_10390

305. calcium efflux  via ABC system, EC 3.6.3.-, 3.6.3.8, 7.2.2.h
   H2O [cytosol] + ATP [cytosol] + Ca2+ [cytosol] → Phosphate [cytosol] + H+ [cytosol] + ADP [cytosol] + Ca2+ [extracellular space]
   Genes: MGYG000316505_17_39113_37041 or MGYG000316505_4_65481_68180 or MGYG000316505_7_57292_54680

306. calcium transport via ABC system, EC 3.6.3.-
   H2O [cytosol] + ATP [cytosol] + Ca2+ [extracellular space] → Phosphate [cytosol] + H+ [cytosol] + ADP [cytosol] + Ca2+ [cytosol]
   Genes: MGYG000316505_17_39113_37041 or MGYG000316505_4_65481_68180 or MGYG000316505_7_57292_54680

307. calcium transport in/out via proton antiporter, EC 2.A.19.-.-
   2 H+ [extracellular space] + Ca2+ [cytosol] ⇌ 2 H+ [cytosol] + Ca2+ [extracellular space]

308. Cadmium-translocating P-type ATPase, EC 3.6.3.3, 3.6.3.46, 3.A.3.-.-
   H2O [cytosol] + ATP [cytosol] + Cd2+ [cytosol] → Phosphate [cytosol] + H+ [cytosol] + ADP [cytosol] + Cd2+ [extracellular space]
   Genes: MGYG000316505_17_37014_34612 or MGYG000316505_17_39113_37041 or MGYG000316505_4_65478_68090

309. cadmium transport in via ABC system
   H2O [cytosol] + ATP [cytosol] + Cd2+ [extracellular space] → Phosphate [cytosol] + H+ [cytosol] + ADP [cytosol] + Cd2+ [cytosol]
   Genes: MGYG000316505_17_37014_34612 or MGYG000316505_17_39113_37041 or MGYG000316505_4_65478_68090

310. Copper-transporting ATPase, EC 3.6.3.-, 3.6.3.4, 3.A.3.-.-
   H2O [cytosol] + ATP [cytosol] + Cu2+ [cytosol] → Phosphate [cytosol] + H+ [cytosol] + ADP [cytosol] + Cu2+ [extracellular space]
   Genes: MGYG000316505_17_37017_34612 or MGYG000316505_17_39113_37041

311. Copper transport via ABC system
   H2O [cytosol] + ATP [cytosol] + Cu2+ [extracellular space] → Phosphate [cytosol] + H+ [cytosol] + ADP [cytosol] + Cu2+ [cytosol]
   Genes: MGYG000316505_17_37017_34612 or MGYG000316505_17_39113_37041